One subsystem of Gut microbiome atlas model msp_1782, a genome-scale metabolic model of Prevotella melaninogenica (metagenomic species pangenome msp_1782): 4 reactions.
The model file names no subsystems; reactions are grouped by the subsystem or pathway that their identifiers have in BiGG, VMH, KEGG or MetaCyc, so a group may be only a fragment of its pathway.

reaction | equation | compartment | EC | gene rule | PMID
beta-D-Galactosyl-1,4-beta-D-glucosylceramide galactohydrolase | H2O + LacCer -> beta D-Galactose + Glucocerebroside | cytosol | 3.2.1.23 | - | -
Sulfatide sulfohydrolase | H2O + Sulfatide -> Sulfate + H+ + Cerebroside | cytosol | 3.1.6.1, 3.1.6.8 | - | -
beta-D-Galactosyl-1,4-beta-D-glucosylceramide galactohydrolase | H2O + LacCer -> Galactose + Glucocerebroside | cytosol | 3.2.1.23 | - | -
Digalactosylceramide galactohydrolase | H2O + Digalactosylceramide -> Galactose + Cerebroside | cytosol | 3.2.1.22 | - | -

Subsystem: Sphingolipid metabolism